A KEGG organism pathway
Organism: Rhodococcus sp. M8-35 (Prokaryotes > Bacteria > Actinomycetota > Rhodococcus)
Genes are placed on KEGG's reference pathway by orthology. The organism may not use every step.
Only part of this genome's gene assignments is listed here.

Reactions:
D-Xylulose <=> D-Xylulose 5-phosphate. ATP + D-Xylulose <=> ADP + D-Xylulose 5-phosphate (R01639, EC 2.7.1.17). Catalysed by xylulokinase: xylB (QWU03_26630).

The pathway described above: Pentose and glucuronate interconversions - Rhodococcus sp. M8-35
KEGG pathway rhmz00040
Class: Metabolism > Carbohydrate metabolism
